Methionine Metabolism in an organism or community that the file does not name
Subsystem of ModelinRefCondition_26dap_LL (SystemsBioinformatics/cbmpy), a genome-scale metabolic model of an organism or community that the file does not name. It holds 5 reactions.
The model file names no subsystems; reactions are grouped by the subsystem or pathway that their identifiers have in BiGG, VMH, KEGG or MetaCyc, so a group may be only a fragment of its pathway.

1. homoserine O-trans-acetylase (HSERTA), EC 2.3.1.31
   Acetyl-CoA + L-Homoserine → CoA + O Acetyl L homoserine  (cytosol)

2. adenosylhomocysteinase (AHCi), EC 3.3.1.1
   H2O + S-Adenosyl-L-homocysteine → Adenosine + L-Homocysteine  (cytosol)

3. methionine synthase irreversible (METS), EC 2.1.1.13
   L-Homocysteine + 5-Methyltetrahydrofolate → H+ + 5,6,7,8-Tetrahydrofolate + L-Methionine  (cytosol)

4. methionine adenosyltransferase (METAT), EC 2.5.1.6
   ATP + H2O + L-Methionine → Diphosphate + Phosphate + S-Adenosyl-L-methionine  (cytosol)

5. cystathionine b-lyase (CYSTL), EC 4.4.1.8
   H2O + L-Cystathionine → Pyruvate + L-Homocysteine + Ammonium  (cytosol)